Aminoacyl-tRNA biosynthesis in Rickettsia amblyommii (strain GAT-30V)
Subsystem of Path2Models BMID000000140648, a genome-scale metabolic model of Rickettsia amblyommii (strain GAT-30V). It holds 22 reactions and 25 genes.
The model assigns no subsystems; reactions are grouped by the KEGG pathway of their KEGG reaction, so a group may be only a fragment of its pathway. Arrows are two-way because the pipeline did not curate directions.

- (6S)-5,6,7,8-tetrahydrofolate + N-formylmethionyl-tRNA(fMet) <=> 10-formyltetrahydrofolate(2-) + Met-tRNA(Met) in the intracellular. 10-Formyltetrahydrofolate:L-methionyl-tRNA N-formyltransferase (EC 2.1.2.9), encoded by MCE_02080.
- H(+) + diphosphate(3-) + AMP + Met-tRNA(Met) <=> ATP + L-methionine zwitterion + tRNA(Met) in the intracellular. L-Methionine:tRNAMet ligase (AMP-forming) (EC 6.1.1.10), encoded by MCE_06825.
- H(+) + ATP + L-cysteine zwitterion + tRNA(Cys) <=> diphosphate(3-) + AMP + L-cysteinyl-tRNA(Cys) in the intracellular. L-Cysteine:tRNA(Cys) ligase (AMP-forming) (EC 6.1.1.16), encoded by MCE_01305.
- ATP + L-glutamate + tRNA(Glu) <=> diphosphate(3-) + AMP + L-glutamyl-tRNA(Glu) in the intracellular. L-glutamate:tRNA(Glu) ligase (AMP-forming) (EC 6.1.1.17, 6.1.1.24), encoded by MCE_03060 or MCE_06335.
- H2O + ATP + L-glutamine zwitterion + L-glutamyl-tRNA(Glu) <=> 2 H(+) + ADP + L-glutamate + Gln-tRNA(Gln) + phosphate in the intracellular. Glu-tRNA(Gln):L-glutamine amido-ligase(ADP-forming) (EC 6.3.5.7), encoded by MCE_01605 or MCE_01610 or MCE_01615.
- H2O + ATP + L-glutamine zwitterion + L-aspartyl-tRNA(Asn) <=> 2 H(+) + ADP + L-glutamate + Asn-tRNA(Asn) + phosphate in the intracellular. Asp-tRNA(Asn):L-glutamine amido-ligase (ADP-forming) (EC 6.3.5.6), encoded by MCE_01605 or MCE_01610 or MCE_01615.
- H(+) + diphosphate(3-) + AMP + L-isoleucyl-tRNA(Ile) <=> L-isoleucine zwitterion + ATP + tRNA(Ile) in the intracellular. L-Isoleucine:tRNA(Ile) ligase (AMP-forming) (EC 6.1.1.5), encoded by MCE_06275.
- H(+) + diphosphate(3-) + AMP + L-histidyl-tRNA(His) <=> L-histidine zwitterion + ATP + tRNA(His) in the intracellular. L-Histidine:tRNA(His) ligase (AMP-forming) (EC 6.1.1.21), encoded by MCE_02865.
- H(+) + diphosphate(3-) + AMP + L-phenylalanyl-tRNA(Phe) <=> ATP + tRNA(Phe) + L-phenylalanine in the intracellular. L-Phenylalanine:tRNA(Ala) ligase (AMP-forming) (EC 6.1.1.20), encoded by MCE_03790 or MCE_03795.
- 2 H(+) + diphosphate(3-) + AMP + Arg-tRNA(Arg) <=> ATP + L-argininium(1+) + tRNA(Arg) in the intracellular. L-Arginine:tRNA(Arg) ligase (AMP-forming) (EC 6.1.1.19), encoded by MCE_01130.
- H(+) + diphosphate(3-) + AMP + glycyl-tRNA(Gly) <=> glycine + ATP + tRNA(Gly) in the intracellular. glycine:tRNA(Gly) ligase (AMP-forming) (EC 6.1.1.14), encoded by MCE_00180 or MCE_00185.
- ATP + L-aspartate(1-) + tRNA(Asp) <=> diphosphate(3-) + AMP + L-aspartyl-tRNA(Asn) in the intracellular. L-Aspartate:tRNA(Asp) ligase (AMP-forming) (EC 6.1.1.12, 6.1.1.23), encoded by MCE_01575.
- H(+) + diphosphate(3-) + AMP + L-seryl-tRNA(Ser) <=> ATP + L-serine + tRNA(Ser) in the intracellular. L-Serine:tRNA(Ser) ligase (AMP-forming) (EC 6.1.1.11), encoded by MCE_07665.
- H(+) + ATP + L-serine + tRNA(Sec) <=> diphosphate(3-) + AMP + L-seryl-tRNA(Sec) in the intracellular. L-serine:tRNASec ligase (AMP-forming) (EC 6.1.1.11), encoded by MCE_07665.
- H(+) + diphosphate(3-) + AMP + L-valyl-tRNA(Val) <=> L-valine zwitterion + ATP + tRNA(Val) in the intracellular. L-Valine:tRNAVal ligase (AMP-forming) (EC 6.1.1.9), encoded by MCE_06850.
- H(+) + diphosphate(3-) + AMP + Ala-tRNA(Ala) <=> ATP + L-alanine zwitterion + tRNA(Ala) in the intracellular. L-Alanine:tRNA(Ala) ligase (AMP-forming) (EC 6.1.1.7), encoded by MCE_00225.
- H(+) + ATP + L-lysinium(1+) + MNXM95609 <=> diphosphate(3-) + AMP + L-lysyl-tRNA(Lys) in the intracellular. L-Lysine:tRNALys ligase (AMP-forming) (EC 6.1.1.6), encoded by MCE_03405.
- H(+) + diphosphate(3-) + AMP + Leu-tRNA(Leu) <=> L-leucine zwitterion + ATP + tRNA(Leu) in the intracellular. L-Leucine:tRNA(Leu) ligase (AMP-forming) (EC 6.1.1.4), encoded by MCE_03815.
- H(+) + diphosphate(3-) + AMP + L-threonyl-tRNA(Thr) <=> L-threonine zwitterion + ATP + tRNA(Thr) in the intracellular. L-Threonine:tRNA(Thr) ligase (AMP-forming) (EC 6.1.1.3), encoded by MCE_02165.
- H(+) + diphosphate(3-) + AMP + L-tryptophyl-tRNA(Trp) <=> ATP + tRNA(Trp) + L-tryptophan zwitterion in the intracellular. L-Tryptophan -tRNA(Trp) ligase (AMP-forming) (EC 6.1.1.2), encoded by MCE_05390.
- H(+) + diphosphate(3-) + AMP + L-tyrosyl-tRNA(Tyr) <=> ATP + L-tyrosine zwitterion + tRNA(Tyr) in the intracellular. L-Tyrosine:tRNA(Tyr) ligase (AMP-forming) (EC 6.1.1.1), encoded by MCE_05035.
- H(+) + diphosphate(3-) + AMP + L-prolyl-tRNA(Pro) <=> L-proline + ATP + tRNA(Pro) in the intracellular. L-proline:tRNA(Pro) ligase (AMP-forming) (EC 6.1.1.15), encoded by MCE_03540.